The Consensus Genome-Scale Metabolic Model of Yeast (hongzhonglu/digital_cell_course): Lysine metabolism
Organism: Saccharomyces cerevisiae S288C
7 reactions and 10 genes.

1. 2-aminoadipate transaminase (r_0018), EC 2.6.1.39, 2.6.1.57, 2.6.1.7
   2-oxoadipic acid + L-glutamate <-> 2-oxoglutarate + L-2-aminoadipate  (cytoplasm)
   Genes: YER152C or ARO8 or BNA3
   Evidence: PMID 10714900, 19342587

2. L-aminoadipate-semialdehyde dehydrogenase (NADPH) (r_0678), EC 1.2.1.31, 1.2.1.95, 2.7.8.7
   ATP + H+ + L-2-aminoadipate + NADPH -> AMP + diphosphate + L-allysine + NADP(+)  (cytoplasm)
   Genes: LYS2 and LYS5
   Evidence: PMID 3928261

3. saccharopine dehydrogenase (NADP, L-glutamate forming) (r_0989), EC 1.5.1.10
   H+ + L-allysine + L-glutamate + NADPH -> H2O + L-saccharopine + NADP(+)  (cytoplasm)
   Genes: LYS9
   Evidence: PMID 3123231

4. saccharopine dehydrogenase (NAD, L-lysine forming) (r_0988), EC 1.5.1.7
   H2O + L-saccharopine + NAD -> 2-oxoglutarate + H+ + L-lysine + NADH  (cytoplasm)
   Genes: LYS1
   Evidence: PMID 3928261

5. 2-methylcitrate dehydratase (r_0027), EC 4.2.1.36
   homocitrate <-> but-1-ene-1,2,4-tricarboxylic acid + H2O  (mitochondrion)
   Genes: LYS4
   Evidence: PMID 5908136
   Note: MetaNetX ID curated (PR #220)

6. homoacontinate hydratase (r_0542), EC 4.2.1.36
   but-1-ene-1,2,4-tricarboxylic acid + H2O <-> homoisocitrate  (mitochondrion)
   Genes: ACO2 or LYS4
   Evidence: PMID 2507177

7. homoisocitrate dehydrogenase (r_0545), EC 1.1.1.87
   homoisocitrate + NAD -> 2-oxoadipic acid + CO2 + NADH  (mitochondrion)
   Genes: LYS12
   Evidence: PMID 10714900
   Note: model.S(606,430) curated (PR #222)

Genes: YER152C, ARO8, BNA3, LYS4, ACO2, LYS12, LYS2, LYS5, LYS1, LYS9